Path2Models BMID000000141060: Reactions with no subsystem (part 5 of 7)
Organism: Burkholderia pseudomallei (strain 668)
986 reactions and 842 genes.

557. MNXR32575_i, EC 4.2.1.75
   H2O + uroporphyrinogen III(8-) <-> hydroxymethylbilane  (intracellular)
   Genes: MetaCyc_GJ9C_1071_MONOMER

558. MNXR61902_i, EC 3.5.1.44
   H2O + a [protein]-L-glutamine <-> NH4(+) + peptidyl-glutamate  (intracellular)
   Genes: MetaCyc_GJ9C_3843_MONOMER

559. MNXR61903_i, EC 2.1.1.80
   S-adenosyl-L-methionine + peptidyl-glutamate <-> a protein-L-glutamate--O5-methyl-ester + S-adenosyl-L-homocysteine  (intracellular)
   Genes: MetaCyc_GJ9C_4206_MONOMER or MetaCyc_GJ9C_3844_MONOMER

560. MNXR62022_i, EC 3.1.1.61
   methanol + peptidyl-glutamate <-> a protein-L-glutamate--O5-methyl-ester + H2O  (intracellular)
   Genes: MetaCyc_GJ9C_4208_MONOMER or MetaCyc_GJ9C_4209_MONOMER or MetaCyc_GJ9C_6600_MONOMER or MetaCyc_GJ9C_3842_MONOMER

561. S-adenosyl-L-methionine:(E)-prop-1-ene-1,2,3-tricarboxylate 2'-O-methyltransferase, EC 2.1.1.144
   trans-aconitate(3-) + S-adenosyl-L-methionine <-> S-adenosyl-L-homocysteine + (2E)-3-(methoxycarbonyl)pent-2-enedioate(2-)  (intracellular)
   Genes: MetaCyc_GJ9C_1617_MONOMER
   KEGG R05763

562. MNXR24845_i, EC 2.1.1.33
   S-adenosyl-L-homocysteine + N7-methylguanine46 in tRNA <-> guanine46 in tRNA + S-adenosyl-L-methionine  (intracellular)
   Genes: MetaCyc_GJ9C_3049_MONOMER

563. MNXR24120_i, EC 2.4.99.17
   2 H(+) + an epoxyqueuosine34 in tRNA + adenine + L-methionine zwitterion <-> a 7-aminomethyl-7-deazaguanosine34 in tRNA + S-adenosyl-L-methionine  (intracellular)
   Genes: MetaCyc_GJ9C_3319_MONOMER

564. MNXR63854_i, EC 2.4.2.29
   7-ammoniomethyl-7-deazaguanine + a guanine34 in tRNA <-> a 7-aminomethyl-7-deazaguanosine34 in tRNA + guanine  (intracellular)
   Genes: MetaCyc_GJ9C_3321_MONOMER

565. MNXR62085_i, EC 2.4.2.29
   H(+) + queuine + a guanine34 in tRNA <-> guanine + queuosine at position 34 of a tRNA  (intracellular)
   Genes: MetaCyc_GJ9C_3321_MONOMER

566. MNXR49556_i
   an epoxyqueuosine34 in tRNA <-> queuosine at position 34 of a tRNA  (intracellular)
   Genes: MetaCyc_GJ9C_908_MONOMER

567. MNXR24172_i, EC 3.2.2.1
   H2O + guanosine <-> aldehydo-D-ribose + guanine  (intracellular)

568. MNXR5507_i, EC 3.2.2.-
   H2O + cytidine <-> aldehydo-D-ribose + cytosine  (intracellular)

569. MNXR6175_i, EC 3.2.2.3
   H2O + uridine <-> uracil + aldehydo-D-ribose  (intracellular)
   Genes: MetaCyc_GJ9C_5220_MONOMER

570. MNXR20082_i, EC 3.2.2.7
   H2O + adenosine <-> adenine + aldehydo-D-ribose  (intracellular)
   Genes: MetaCyc_GJ9C_5220_MONOMER

571. MNXR24255_i
   beta-D-ribose <-> aldehydo-D-ribose  (intracellular)

572. MNXR62118_i, EC 2.7.1.15
   H(+) + ADP + D-ribose 5-phosphate <-> aldehydo-D-ribose + ATP  (intracellular)
   Genes: MetaCyc_GJ9C_5221_MONOMER or MetaCyc_GJ9C_1855_MONOMER

573. ATP:3'-dephospho-CoA 5-triphosphoribosyltransferase, EC 2.7.8.25
   adenine + 2'-(5''-triphosphoribosyl)-3'-dephospho-CoA <-> ATP + 3'-dephospho-CoA(2-)  (intracellular)
   Genes: MetaCyc_GJ9C_1455_MONOMER
   KEGG R09675

574. MNXR24137_i, EC 3.2.2.27
   uracil + an AP(apurinic or apyrimidinic) site created by glycosylic bond cleavage <-> a DNA with uracil  (intracellular)
   Genes: MetaCyc_GJ9C_6774_MONOMER or MetaCyc_GJ9C_7051_MONOMER or MetaCyc_GJ9C_2457_MONOMER or MetaCyc_GJ9C_3554_MONOMER

575. MNXR19339_i, EC 2.1.1.100
   S-adenosyl-L-homocysteine + a protein c-terminal s-farnesyl-l-cysteine methyl ester <-> S-adenosyl-L-methionine + a protein c-terminal S-farnesyl-L-cysteine  (intracellular)
   Genes: MetaCyc_GJ9C_5469_MONOMER

576. MNXR49040_i, EC 2.8.1.6
   H(+) + biotin + 2 5'-deoxyadenosine + 2 L-methionine zwitterion + an unsulfurated sulfur acceptor <-> dethiobiotin(1-) + 2 S-adenosyl-L-methionine + S-sulfanyl-[acceptor]  (intracellular)
   Genes: MetaCyc_GJ9C_387_MONOMER

577. MNXR49618_i
   an L-cysteine desulfurase + S-sulfanyl-[acceptor] <-> an [L-cysteine desulfurase]-S-sulfanyl-L-cysteine + a sulfur acceptor  (intracellular)
   Genes: MetaCyc_GJ9C_2593_MONOMER

578. MNXR22265_i
   AMP + an L-cysteine desulfurase + a thiocarboxy-adenylated-[ThiS-Protein] <-> an [L-cysteine desulfurase]-S-sulfanyl-L-cysteine + a carboxy-adenylated-[ThiS sulfur-carrier protein]  (intracellular)

579. MNXR24160_i, EC 2.8.1.7
   L-cysteine zwitterion + an L-cysteine desulfurase <-> L-alanine zwitterion + an [L-cysteine desulfurase]-S-sulfanyl-L-cysteine  (intracellular)
   Genes: MetaCyc_GJ9C_5843_MONOMER or MetaCyc_GJ9C_2700_MONOMER or MetaCyc_GJ9C_2593_MONOMER

580. MNXR49832_i, EC 2.8.1.7
   L-cysteine zwitterion + a [ThiI sulfur-carrier protein]-L-cysteine <-> a [ThiI sulfur-carrier protein]-S-sulfanylcysteine + L-alanine zwitterion  (intracellular)
   Genes: MetaCyc_GJ9C_2593_MONOMER

581. MNXR24016_i
   a ThiI sulfur-carrier protein + AMP + a thiocarboxy-adenylated-[ThiS-Protein] <-> a [ThiI sulfur-carrier protein]-S-sulfanylcysteine + a carboxy-adenylated-[ThiS sulfur-carrier protein]  (intracellular)

582. MNXR62633_i, EC 2.8.1.7
   H(+) + L-cysteine zwitterion + a sulfur acceptor <-> L-alanine zwitterion + S-sulfanyl-[acceptor]  (intracellular)
   Genes: MetaCyc_GJ9C_2593_MONOMER

583. MNXR49860_i, EC 2.8.1.-
   H(+) + S-adenosyl-L-homocysteine + 5'-deoxyadenosine + L-methionine zwitterion + an unsulfurated sulfur acceptor + 2-methylthio-N-6-isopentyl adenosine-37 tRNA <-> 2 S-adenosyl-L-methionine + N-6-isopentyl adenosine-37 tRNA + S-sulfanyl-[acceptor]  (intracellular)
   Genes: MetaCyc_GJ9C_709_MONOMER

584. MNXR57541_i, EC 2.1.1.221
   H(+) + S-adenosyl-L-homocysteine + N1-methylguanine9 in tRNA <-> guanine9 in tRNA + S-adenosyl-L-methionine  (intracellular)
   Genes: MetaCyc_GJ9C_2851_MONOMER

585. MNXR57540_i, EC 2.1.1.228
   H(+) + S-adenosyl-L-homocysteine + N1-methylguanine37 in tRNA <-> guanine37 in tRNA + S-adenosyl-L-methionine  (intracellular)
   Genes: MetaCyc_GJ9C_2851_MONOMER

586. MNXR57577_i, EC 4.1.99.17
   3 H(+) + 5'-deoxyadenosine + formate + L-methionine zwitterion + 4-amino-2-methyl-5-phosphonatomethylpyrimidine(2-) + carbon monoxide <-> S-adenosyl-L-methionine + 5-amino-1-(5-phosphonato-D-ribosyl)imidazol-3-ium  (intracellular)
   Genes: MetaCyc_GJ9C_1393_MONOMER

587. MNXR35271_i, EC 2.1.1.64
   H(+) + S-adenosyl-L-homocysteine + ubiquinol-9 <-> S-adenosyl-L-methionine + 3-demethylubiquinol-9  (intracellular)
   Genes: MetaCyc_GJ9C_2886_MONOMER

588. MNXR23718_i, EC 2.1.1.64
   H(+) + ubiquinol-7 + S-adenosyl-L-homocysteine <-> S-adenosyl-L-methionine + 3-demethylubiquinol-7  (intracellular)
   Genes: MetaCyc_GJ9C_2886_MONOMER

589. MNXR1632_i, EC 2.1.1.64
   H(+) + S-adenosyl-L-homocysteine + ubiquinol-8 <-> S-adenosyl-L-methionine + 3-demethylubiquinol-8  (intracellular)
   Genes: MetaCyc_GJ9C_5678_MONOMER or MetaCyc_GJ9C_3837_MONOMER

590. MNXR13760_i, EC 2.1.1.64
   H(+) + S-adenosyl-L-homocysteine + ubiquinol-6 <-> S-adenosyl-L-methionine + 3-demethylubiquinol-6  (intracellular)
   Genes: MetaCyc_GJ9C_2886_MONOMER

591. MNXR23725_i, EC 2.1.1.64
   H(+) + S-adenosyl-L-homocysteine + ubiquinol-10 <-> S-adenosyl-L-methionine + 3-demethylubiquinol-10  (intracellular)

592. MNXR20781_i, EC 1.97.1.-
   S-adenosyl-L-methionine + an inactive ribonucleoside triphosphate reductase <-> an active ribonucleoside triphosphate reductase + 5'-deoxyadenosine + L-methionine zwitterion  (intracellular)
   Genes: MetaCyc_GJ9C_2681_MONOMER

593. MNXR63596_i, EC 1.8.4.11
   thioredoxin + a protein-L-methionine-(S)-S-oxide <-> thioredoxin disulfide + H2O + L-methionine zwitterion  (intracellular)
   Genes: MetaCyc_GJ9C_896_MONOMER

594. MNXR61744_i, EC 3.4.11.18
   H2O + a protein with N-terminal methionine <-> L-methionine zwitterion + a peptide  (intracellular)
   Genes: MetaCyc_GJ9C_2432_MONOMER or MetaCyc_GJ9C_2498_MONOMER

595. MNXR61474_i, EC 1.8.4.12
   thioredoxin + a protein-L-methionine-(R)-S-oxide <-> thioredoxin disulfide + H2O + L-methionine zwitterion  (intracellular)
   Genes: MetaCyc_GJ9C_2292_MONOMER

596. L-methionine:thioredoxin-disulfide S-oxidoreductase [L-methionine (R)-S-oxide-forming], EC 1.8.4.14
   thioredoxin + L-methionine (R)-S-oxide zwitterion <-> thioredoxin disulfide + H2O + L-methionine zwitterion  (intracellular)
   Genes: MetaCyc_GJ9C_2292_MONOMER
   KEGG R07608

597. 2'-Deoxyribonucleoside triphosphate:oxydized-thioredoxin 2'-oxidoreductase, EC 1.17.4.2
   thioredoxin + ribonucleoside triphosphate <-> thioredoxin disulfide + H2O + 2'-deoxyribonucleoside triphosphate  (intracellular)
   Genes: MetaCyc_GJ9C_2679_MONOMER
   KEGG R04315

598. Deoxynucleoside triphosphate:DNA deoxynucleotidyltransferase, EC 2.7.7.31, 2.7.7.49, 2.7.7.7
   2'-deoxyribonucleoside triphosphate + DNA <-> diphosphate(3-) + DNA  (intracellular)
   Genes: MetaCyc_GJ9C_4693_MONOMER or MetaCyc_GJ9C_6467_MONOMER or MetaCyc_GJ9C_88_MONOMER or MetaCyc_GJ9C_509_MONOMER or MetaCyc_GJ9C_1015_MONOMER or MetaCyc_GJ9C_1195_MONOMER or MetaCyc_GJ9C_1463_MONOMER or MetaCyc_GJ9C_2200_MONOMER or MetaCyc_GJ9C_2274_MONOMER or MetaCyc_GJ9C_2613_MONOMER or MetaCyc_GJ9C_2933_MONOMER or MetaCyc_GJ9C_3406_MONOMER
   KEGG R00379

599. MNXR36846_i, EC 3.1.11.2
   DNA <-> DNA + a nucleoside monophosphate  (intracellular)
   Genes: MetaCyc_GJ9C_175_MONOMER or MetaCyc_GJ9C_2625_MONOMER

600. MNXR61637_i, EC 3.1.11.6
   H2O + single-stranded DNA <-> a single-stranded oligodeoxyribonucleotide + a nucleoside monophosphate  (intracellular)
   Genes: MetaCyc_GJ9C_6457_MONOMER or MetaCyc_GJ9C_928_MONOMER

601. RXN0-7023
   RNase R degradation substrate RNA: + H2O <-> a nucleoside monophosphate + a diribonucleotide:  (intracellular)
   Genes: MetaCyc_GJ9C_1795_MONOMER

602. MNXR61639_i, EC 3.1.13.3
   H2O + oligonucleotide <-> a nucleoside monophosphate  (intracellular)
   Genes: MetaCyc_GJ9C_2842_MONOMER

603. MNXR61655_i, EC 3.1.26.4
   H2O + a RNA-DNA hybrid <-> DNA + a nucleoside monophosphate  (intracellular)
   Genes: MetaCyc_GJ9C_1464_MONOMER or MetaCyc_GJ9C_2416_MONOMER

604. MNXR37998_i, EC 3.1.13.1
   a tRNA precursor with a 5' extension and a long 3' trailer <-> a tRNA precursor with a 5' extension and a short 3' extension + a nucleoside monophosphate  (intracellular)
   Genes: MetaCyc_GJ9C_1222_MONOMER

605. MNXR37999_i, EC 2.7.7.56
   ribonucleoside diphosphate + a tRNA precursor with a 5' extension <-> a tRNA precursor with a 5' extension and a short 3' extension + phosphate  (intracellular)
   Genes: MetaCyc_GJ9C_2944_MONOMER

606. MNXR24313_i, EC 3.1.26.12
   a polycistronic tRNA precursor <-> a tRNA precursor with a 5' extension and a short 3' extension + a polycistronic tRNA precursor  (intracellular)
   Genes: MetaCyc_GJ9C_1222_MONOMER or MetaCyc_GJ9C_2796_MONOMER

607. MNXR19665_i, EC 3.1.26.5
   a tRNA precursor with a 5' extension and a short 3' extension <-> a single-stranded RNA + a tRNA precursor with a short 3' extension  (intracellular)
   Genes: MetaCyc_GJ9C_1222_MONOMER or MetaCyc_GJ9C_91_MONOMER

608. MNXR24321_i, EC 3.1.26.12
   RNase E mRNA processing substrate <-> RNase E processing product mRNA + a single-stranded RNA  (intracellular)
   Genes: MetaCyc_GJ9C_1222_MONOMER or MetaCyc_GJ9C_2796_MONOMER

609. MNXR19661_i, EC 3.1.26.12
   RNase E degradation substrate mRNA <-> a single-stranded RNA  (intracellular)
   Genes: MetaCyc_GJ9C_1222_MONOMER or MetaCyc_GJ9C_2796_MONOMER

610. MNXR24322_i, EC 3.1.26.12
   5S rRNA + 2 a single-stranded RNA <-> 9S rRNA  (intracellular)
   Genes: MetaCyc_GJ9C_1222_MONOMER or MetaCyc_GJ9C_2796_MONOMER

611. MNXR24323_i, EC 3.1.26.12
   RNase G degradation substrate mRNA <-> 2 a single-stranded RNA  (intracellular)
   Genes: MetaCyc_GJ9C_1222_MONOMER or MetaCyc_GJ9C_2796_MONOMER

612. MNXR24308_i, EC 3.1.26.5
   a tRNA precursor with a 5' extension <-> a single-stranded RNA + an uncharged tRNA  (intracellular)
   Genes: MetaCyc_GJ9C_1222_MONOMER or MetaCyc_GJ9C_91_MONOMER

613. MNXR19663_i, EC 3.1.26.3
   RNase III mRNA processing substrate <-> RNase III processing product mRNA + 2 a single-stranded RNA  (intracellular)
   Genes: MetaCyc_GJ9C_1222_MONOMER or MetaCyc_GJ9C_2773_MONOMER

614. MNXR38000_i, EC 2.7.7.56
   ribonucleoside diphosphate + an uncharged tRNA <-> a tRNA precursor with a short 3' extension + phosphate  (intracellular)
   Genes: MetaCyc_GJ9C_2944_MONOMER

615. MNXR38002_i, EC 3.1.13.5
   a tRNA precursor with a short 3' extension <-> an uncharged tRNA + a nucleoside monophosphate  (intracellular)

616. MNXR36848_i, EC 3.1.13.1
   a nucleoside monophosphate <-> RNase II degradation substrate mRNA  (intracellular)
   Genes: MetaCyc_GJ9C_1222_MONOMER

617. MNXR37948_i, EC 3.1.11.-
   DNA <-> a nucleoside monophosphate  (intracellular)
   Genes: MetaCyc_GJ9C_4693_MONOMER

618. MNXR38001_i, EC 3.1.13.5
   a tRNA precursor with a 5' extension and a short 3' extension <-> a tRNA precursor with a 5' extension + a nucleoside monophosphate  (intracellular)

619. MNXR37944_i, EC 3.1.13.1
   a tRNA precursor with a 5' extension and a long 3' trailer <-> a tRNA precursor with a 5' extension + a nucleoside monophosphate  (intracellular)
   Genes: MetaCyc_GJ9C_1795_MONOMER

620. MNXR62054_i, EC 3.6.1.9
   H2O + a dinucleotide (nucleic acid) <-> 2 H(+) + 2 a nucleoside monophosphate  (intracellular)
   Genes: MetaCyc_GJ9C_4403_MONOMER

621. MNXR24306_i, EC 3.1.26.12
   a polycistronic tRNA precursor <-> a polycistronic tRNA precursor + a tRNA precursor with a 5' extension and a long 3' trailer  (intracellular)
   Genes: MetaCyc_GJ9C_1222_MONOMER or MetaCyc_GJ9C_2796_MONOMER

622. MNXR36914_i, EC 3.2.2.23
   DNA + 2,6-diamino-5-formamido-4-hydroxypyrimidine <-> a DNA containing ring-opened 7-methylguanine + H2O  (intracellular)
   Genes: MetaCyc_GJ9C_573_MONOMER

623. MNXR61738_i, EC 3.2.2.21
   DNA + an alkylated nucleobase <-> an alkylated DNA + H2O  (intracellular)
   Genes: MetaCyc_GJ9C_117_MONOMER

624. MNXR61647_i, EC 3.1.21.7
   H2O + DNA <-> a 5'-phospho terminated DNA + a 3'-hydroxy terminated DNA  (intracellular)
   Genes: MetaCyc_GJ9C_2576_MONOMER

625. MNXR61616_i, EC 2.7.7.61
   2 H(+) + a citrate lyase apo-[acyl-carrier protein] + 2'-(5''-triphosphoribosyl)-3'-dephospho-CoA <-> diphosphate(3-) + a citrate lyase holo-[acyl-carrier protein]  (intracellular)
   Genes: MetaCyc_GJ9C_1454_MONOMER

626. diphosphate phosphohydrolase, EC 3.6.1.1
   H(+) + 2 phosphate <-> diphosphate(3-) + H2O  (intracellular)
   Genes: MetaCyc_GJ9C_1077_MONOMER
   KEGG R00004

627. MNXR20824_i, EC 3.5.4.n2
   H2O + GTP <-> H(+) + diphosphate(3-) + 7,8-dihydro-D-neopterin 2',3'-cyclic phosphate(1-) + formate  (intracellular)
   Genes: MetaCyc_GJ9C_6454_MONOMER

628. MNXR37029_i, EC 3.5.1.9
   H2O + N-formylkynurenine <-> 3 H(+) + L-kynurenine zwitterion + formate  (intracellular)
   Genes: MetaCyc_GJ9C_893_MONOMER

629. MNXR63351_i
   2 H(+) + H2O + dioxygen + 4-Imidazolone-5-propanoate <-> NH4(+) + formate + 4-oxoglutaramate  (intracellular)

630. MNXR22864_i
   H2O + formyl-isoglutamine <-> formate + L-isoglutamine  (intracellular)

631. Formyl-L-methionyl peptide amidohydrolase, EC 3.5.1.88
   H2O + formyl-L-methionyl peptide <-> H(+) + formate + methionyl peptide  (intracellular)
   Genes: MetaCyc_GJ9C_150_MONOMER or MetaCyc_GJ9C_2435_MONOMER
   KEGG R05635

632. glycinamide ribonucleotide transformylase, EC 2.1.2.-
   H(+) + N(2)-formyl-N(1)-(5-phospho-D-ribosyl)glycinamide(2-) + ADP + phosphate <-> ATP + formate + N(1)-(5-phospho-D-ribosyl)glycinamide(1-)  (intracellular)
   Genes: MetaCyc_GJ9C_1186_MONOMER
   KEGG R06974

633. GTP 7,8-8,9-dihydrolase, EC 3.5.4.16
   H2O + GTP <-> H(+) + formate + 7,8-dihydroneopterin 3'-triphosphate(4-)  (intracellular)
   Genes: MetaCyc_GJ9C_6454_MONOMER or MetaCyc_GJ9C_4066_MONOMER or MetaCyc_GJ9C_5707_MONOMER or MetaCyc_GJ9C_6074_MONOMER
   KEGG R00424

634. MNXR21397_i, EC 6.3.1.-
   H(+) + diphosphate(3-) + N-acetylmuramoyl-L-alanyl-D-isoglutaminyl-N-(β-D-asparaginyl)-L-lysyl-D-alanyl-D-alanine-diphosphoundecaprenyl-N-acetylglucosamine + AMP <-> N-acetylmuramoyl-L-alanyl-D-isoglutaminyl-N-(β-D-asparatyl)-L-lysyl-D-alanyl-D-alanine-diphosphoundecaprenyl-N-acetylglucosamine + NH4(+) + ATP  (intracellular)
   Genes: MetaCyc_GJ9C_718_MONOMER or MetaCyc_GJ9C_1899_MONOMER

635. D-alanine:oxygen oxidoreductase (deaminating), EC 1.4.3.19, 1.4.3.3
   NH4(+) + hydrogen peroxide + pyruvate <-> D-alanine zwitterion + H2O + dioxygen  (intracellular)
   Genes: MetaCyc_GJ9C_3674_MONOMER
   KEGG R05861

636. UDP-N-acetylmuramoyl-L-alanyl-D-glutamyl-6-carboxy-L-lysyl-D-alanyl-D-alanine carboxypeptidase, EC 3.4.17.8
   D-alanine zwitterion + UDP-N-acetylmuramoyl-L-alanyl-D-glutamyl-meso-2,6-diaminoheptanedioate-D-alanine(4-) <-> UDP-N-acetylmuramoyl-L-alanyl-D-glutamyl-6-carboxy-L-lysyl-D-alanyl-D-alanine + H2O  (intracellular)
   Genes: MetaCyc_GJ9C_4687_MONOMER or MetaCyc_GJ9C_1117_MONOMER or MetaCyc_GJ9C_2602_MONOMER or MetaCyc_GJ9C_3616_MONOMER
   KEGG R08850

637. MNXR35070_i, EC 3.4.17.14
   D-alanine zwitterion + UDP-N-acetylmuramoyl-L-alanyl-γ-D-glutamyl-L-lysyl-D-alanine <-> UDP-N-acetylmuramoyl-L-alanyl-gamma-D-glutamyl-L-lysyl-D-alanyl-D-alanine(3-) + H2O  (intracellular)
   Genes: MetaCyc_GJ9C_4687_MONOMER or MetaCyc_GJ9C_1117_MONOMER or MetaCyc_GJ9C_2602_MONOMER or MetaCyc_GJ9C_3616_MONOMER

638. MNXR26369_i, EC 6.3.2.10
   H(+) + UDP-N-acetylmuramoyl-L-alanyl-gamma-D-glutamyl-L-lysyl-D-alanyl-D-alanine(3-) + ADP + phosphate <-> ATP + D-alanyl-D-alanine + UDP-N-acetylmuramoyl-L-alanyl-D-gamma-glutamyl-L-lysine(3-)  (intracellular)
   Genes: MetaCyc_GJ9C_3522_MONOMER

639. D-Ala-D-Ala dipeptidase, EC 3.4.13.22, 3.4.17.14
   H2O + D-alanyl-D-alanine <-> 2 D-alanine zwitterion  (intracellular)
   Genes: MetaCyc_GJ9C_5353_MONOMER
   KEGG R07651

640. MNXR62358_i, EC 3.4.16.4
   H(+) + a peptidoglycan with D,D cross-link (E. faecium) + 4 D-alanine zwitterion + Undecaprenyl diphosphate <-> 2 a peptidoglycan dimer (E. faeciums) + 3 H2O  (intracellular)
   Genes: MetaCyc_GJ9C_4687_MONOMER or MetaCyc_GJ9C_1117_MONOMER or MetaCyc_GJ9C_2602_MONOMER or MetaCyc_GJ9C_3616_MONOMER or MetaCyc_GJ9C_437_MONOMER or MetaCyc_GJ9C_843_MONOMER

641. MNXR62348_i, EC 3.4.16.4
   a peptidoglycan dimer (meso-diaminopimelate containing) + 2 H2O <-> a peptidoglycan with D,D cross-links (meso-diaminopimelate containing) + 2 D-alanine zwitterion + Undecaprenyl diphosphate  (intracellular)
   Genes: MetaCyc_GJ9C_4687_MONOMER or MetaCyc_GJ9C_1117_MONOMER or MetaCyc_GJ9C_2602_MONOMER or MetaCyc_GJ9C_3616_MONOMER or MetaCyc_GJ9C_437_MONOMER or MetaCyc_GJ9C_843_MONOMER

642. MNXR62278_i, EC 3.4.16.4
   H(+) + a peptidoglycan with D,D cross-link (S. aureus) + 4 D-alanine zwitterion + Undecaprenyl diphosphate <-> 2 a peptidoglycan dimer (S. aureus) + 3 H2O  (intracellular)
   Genes: MetaCyc_GJ9C_4687_MONOMER or MetaCyc_GJ9C_1117_MONOMER or MetaCyc_GJ9C_2602_MONOMER or MetaCyc_GJ9C_3616_MONOMER or MetaCyc_GJ9C_437_MONOMER or MetaCyc_GJ9C_843_MONOMER

643. MNXR19851_i, EC 3.4.16.4
   D-alanine zwitterion + a N-acetylglucosamine--N-acetylmuramyl-(tetrapeptide) pyrophosphoryl-undecaprenol <-> a lipid II + H2O  (intracellular)
   Genes: MetaCyc_GJ9C_4687_MONOMER or MetaCyc_GJ9C_1117_MONOMER or MetaCyc_GJ9C_2602_MONOMER or MetaCyc_GJ9C_3616_MONOMER or MetaCyc_GJ9C_437_MONOMER or MetaCyc_GJ9C_843_MONOMER

644. MNXR19855_i, EC 3.4.17.13
   D-alanine zwitterion + N-Acetyl-D-glucosaminyl-N-acetylmuramoyl-L-Ala-D-glutamyl-6-carboxy-L-lysine <-> N-Acetyl-D-glucosaminyl-N-acetylmuramoyl-L-Ala-D-glutamyl-6-carboxy-L-lysyl-D-alanine + H2O  (intracellular)
   Genes: MetaCyc_GJ9C_2387_MONOMER

645. MNXR26737_i, EC 3.4.17.13
   H2O + L-alanyl-gamma-D-glutamyl-meso-diaminopimelate-D-alanine <-> L-alanyl-gamma-D-glutamyl-meso-diaminopimelate + D-alanine zwitterion  (intracellular)
   Genes: MetaCyc_GJ9C_2387_MONOMER

646. MNXR21182_i
   4 H2O + 2 a peptidoglycan dimer (mycobacteria) <-> H(+) + a peptidoglycan with D,D cross-links (mycobacteria) + 4 D-alanine zwitterion + ω, mono-trans,octa-cis-decaprenyl diphosphate  (intracellular)

647. MNXR21372_i, EC 2.4.1.-
   H(+) + ω, mono-trans,octa-cis-decaprenyl diphosphate + a peptidoglycan dimer (mycobacteria) <-> 2 N-acetylglucosamine--N-acetylmuramyl-(pentapeptide) pyrophosphoryl-decaprenol  (intracellular)

648. MNXR21181_i
   4 H2O + 2 a peptidoglycan dimer (mycobacteria) <-> H(+) + a peptidoglycan with L,D cross-links (mycobacteria) + 4 D-alanine zwitterion + ω, mono-trans,octa-cis-decaprenyl diphosphate  (intracellular)

649. MNXR63920_i, EC 2.4.1.129
   H(+) + a peptidoglycan dimer (meso-diaminopimelate containing) + Undecaprenyl diphosphate <-> 2 N-acetylmuramoyl-L-alanyl-D-glutamyl-meso-2,6-diaminopimelyl-D-alanyl-D-alanine-diphosphoundecaprenyl-N-acetylglucosamine  (intracellular)
   Genes: MetaCyc_GJ9C_3450_MONOMER

650. MNXR61525_i, EC 2.4.1.129
   undecaprenyldiphosphonato-N-acetyl-(N-acetylglucosaminyl)muramoyl-L-alanyl-gamma-D-glutamyl-L-lysyl-D-alanyl-D-alanine + peptidoglycan <-> peptidoglycan + Undecaprenyl diphosphate  (intracellular)

651. MNXR61806_i, EC 3.4.24.32, 3.5.1.28
   H2O + peptidoglycan <-> N-acetylmuramate + a peptide  (intracellular)
   Genes: MetaCyc_GJ9C_6046_MONOMER or MetaCyc_GJ9C_6549_MONOMER or MetaCyc_GJ9C_906_MONOMER or MetaCyc_GJ9C_1798_MONOMER

652. MNXR61747_i, EC 3.4.11.5
   L-proline + a peptide <-> a L-prolyl peptide + H2O  (intracellular)
   Genes: MetaCyc_GJ9C_4365_MONOMER

653. MNXR61807_i, EC 3.4.24.-, 3.4.24.55, 3.4.24.76, 3.4.24.77
   H2O + protein polypeptide chain <-> a peptide  (intracellular)
   Genes: MetaCyc_GJ9C_6594_MONOMER

654. MNXR61783_i, EC 3.4.21.83, 3.4.24.16, 3.4.24.70
   oligopeptide <-> a peptide  (intracellular)
   Genes: MetaCyc_GJ9C_6594_MONOMER or MetaCyc_GJ9C_5597_MONOMER or MetaCyc_GJ9C_2612_MONOMER

655. MNXR61742_i, EC 3.4.11.15, 3.4.11.20, 3.4.11.21, 3.4.11.3, 3.4.11.6, 3.4.18.1, 3.4.21.-, 3.4.21.1, 3.4.21.10, 3.4.21.100, 3.4.21.102, 3.4.21.103, 3.4.21.106, 3.4.21.107, 3.4.21.108, 3.4.21.109, 3.4.21.112, 3.4.21.117, 3.4.21.118, 3.4.21.12, 3.4.21.19, 3.4.21.2, 3.4.21.20, 3.4.21.25, 3.4.21.26, 3.4.21.3, 3.4.21.34, 3.4.21.35, 3.4.21.36, 3.4.21.37, 3.4.21.39, 3.4.21.4, 3.4.21.48, 3.4.21.49, 3.4.21.50, 3.4.21.53, 3.4.21.57, 3.4.21.59, 3.4.21.61, 3.4.21.62, 3.4.21.63, 3.4.21.64, 3.4.21.65, 3.4.21.66, 3.4.21.67, 3.4.21.70, 3.4.21.71, 3.4.21.76, 3.4.21.78, 3.4.21.79, 3.4.21.80, 3.4.21.81, 3.4.21.82, 3.4.21.90, 3.4.21.91, 3.4.21.92, 3.4.21.93, 3.4.21.94, 3.4.21.96, 3.4.21.97, 3.4.21.99, 3.4.22.1, 3.4.22.10, 3.4.22.15, 3.4.22.16, 3.4.22.2, 3.4.22.25, 3.4.22.27, 3.4.22.3, 3.4.22.30, 3.4.22.31, 3.4.22.32, 3.4.22.33, 3.4.22.34, 3.4.22.35, 3.4.22.37, 3.4.22.38, 3.4.22.39, 3.4.22.41, 3.4.22.42, 3.4.22.43, 3.4.22.44, 3.4.22.46, 3.4.22.47, 3.4.22.48, 3.4.22.50, 3.4.22.51, 3.4.22.52, 3.4.22.6, 3.4.22.67, 3.4.22.7, 3.4.22.8, 3.4.23.1, 3.4.23.12, 3.4.23.16, 3.4.23.18, 3.4.23.19, 3.4.23.2, 3.4.23.20, 3.4.23.21, 3.4.23.22, 3.4.23.23, 3.4.23.24, 3.4.23.25, 3.4.23.26, 3.4.23.28, 3.4.23.29, 3.4.23.3, 3.4.23.30, 3.4.23.31, 3.4.23.32, 3.4.23.34, 3.4.23.40, 3.4.23.41, 3.4.23.42, 3.4.23.44, 3.4.23.47, 3.4.23.49, 3.4.23.5, 3.4.24.1, 3.4.24.11, 3.4.24.12, 3.4.24.15, 3.4.24.17, 3.4.24.18, 3.4.24.20, 3.4.24.21, 3.4.24.22, 3.4.24.23, 3.4.24.24, 3.4.24.25, 3.4.24.26, 3.4.24.27, 3.4.24.28, 3.4.24.29, 3.4.24.30, 3.4.24.31, 3.4.24.33, 3.4.24.34, 3.4.24.35, 3.4.24.36, 3.4.24.37, 3.4.24.38, 3.4.24.39, 3.4.24.40, 3.4.24.41, 3.4.24.42, 3.4.24.43, 3.4.24.44, 3.4.24.45, 3.4.24.46, 3.4.24.47, 3.4.24.48, 3.4.24.49, 3.4.24.50, 3.4.24.51, 3.4.24.52, 3.4.24.53, 3.4.24.54, 3.4.24.6, 3.4.24.60, 3.4.24.61, 3.4.24.62, 3.4.24.63, 3.4.24.65, 3.4.24.66, 3.4.24.67, 3.4.24.69, 3.4.24.72, 3.4.24.73, 3.4.24.74, 3.4.24.78, 3.4.24.81, 3.4.24.83, 3.4.24.85, 3.4.25.1, 5.3.4.1
   protein polypeptide chain <-> a peptide  (intracellular)
   Genes: MetaCyc_GJ9C_6594_MONOMER or MetaCyc_GJ9C_5368_MONOMER or MetaCyc_GJ9C_5850_MONOMER or MetaCyc_GJ9C_6130_MONOMER or MetaCyc_GJ9C_847_MONOMER or MetaCyc_GJ9C_2411_MONOMER or MetaCyc_GJ9C_3645_MONOMER or MetaCyc_GJ9C_2061_MONOMER or MetaCyc_GJ9C_2317_MONOMER or MetaCyc_GJ9C_575_MONOMER or MetaCyc_GJ9C_2315_MONOMER or MetaCyc_GJ9C_6418_MONOMER or MetaCyc_GJ9C_6747_MONOMER

656. MNXR61739_i, EC 3.4.11.1, 3.4.11.14, 3.4.11.16, 3.4.11.9, 3.4.16.5, 3.4.17.1, 3.4.17.18, 3.4.17.19
   H2O + a peptide <-> an L-amino acid + a peptide  (intracellular)
   Genes: MetaCyc_GJ9C_1014_MONOMER or MetaCyc_GJ9C_1332_MONOMER or MetaCyc_GJ9C_3351_MONOMER

657. MNXR61958_i, EC 2.3.2.2
   5-L-glutamyl amino acid + a peptide <-> a (5-L-glutamyl)-L-peptide + an L-amino acid  (intracellular)
   Genes: MetaCyc_GJ9C_730_MONOMER or MetaCyc_GJ9C_5766_MONOMER or MetaCyc_GJ9C_446_MONOMER

658. MNXR36924_i, EC 3.4.13.21
   an L-amino acid + L-aspartate(1-) <-> a dipetide with aspartate at N-terminal + H2O  (intracellular)
   Genes: MetaCyc_GJ9C_4805_MONOMER

659. MNXR61745_i, EC 3.4.11.19
   H2O + a protein with N-terminal D-amino acid <-> a peptide + a D-amino acid  (intracellular)
   Genes: MetaCyc_GJ9C_5075_MONOMER

660. MNXR61754_i, EC 3.4.14.11
   H2O + protein polypeptide chain <-> a peptide + dipeptide  (intracellular)
   Genes: MetaCyc_GJ9C_4945_MONOMER or MetaCyc_GJ9C_6775_MONOMER

661. MNXR61809_i, EC 3.4.24.57
   H2O + a O-sialoglycoprotein <-> a peptide  (intracellular)
   Genes: MetaCyc_GJ9C_2459_MONOMER or MetaCyc_GJ9C_6452_MONOMER

662. MNXR61786_i, EC 3.4.21.89
   H2O + a peptide with a leader sequence <-> a leader sequence + a peptide  (intracellular)
   Genes: MetaCyc_GJ9C_2774_MONOMER

663. MNXR61805_i, EC 3.4.24.3, 3.4.24.7
   a peptide <-> a collagen  (intracellular)
   Genes: MetaCyc_GJ9C_4959_MONOMER or MetaCyc_GJ9C_5182_MONOMER

664. MNXR37809_i, EC 1.13.11.11, 1.13.11.52
   2 H(+) + dioxygen + L-tryptophan zwitterion <-> N-formylkynurenine  (intracellular)
   Genes: MetaCyc_GJ9C_891_MONOMER

665. RXN-13907
   L-phenylalanine + 10-formyltetrahydrofolate(2-) + dioxygen <-> L-tyrosine zwitterion + 10-formyltetrahydrofolate-4a-carbinolamine: C20H21N7O8  (intracellular)
   Genes: MetaCyc_GJ9C_3992_MONOMER

666. L-phenylalanine,tetrahydrobiopterin:oxygen oxidoreductase(4-hydroxylating), EC 1.14.16.1
   5,6,7,8-tetrahydrobiopterin + dioxygen + L-phenylalanine <-> 4a-hydroxytetrahydrobiopterin + L-tyrosine zwitterion  (intracellular)
   Genes: MetaCyc_GJ9C_3992_MONOMER
   KEGG R07211

667. RXN-13908
   10-formyltetrahydrofolate-4a-carbinolamine: C20H21N7O8 <-> q-10-formyldihydrofolate: C20H19N7O7 + H2O  (intracellular)
   Genes: MetaCyc_GJ9C_3993_MONOMER

668. MNXR63548_i, EC 1.14.14.9
   H(+) + H2O + (3,4-dihydroxyphenyl)acetate + FAD <-> H(+) + FADH2 + dioxygen + 4-hydroxyphenylacetate  (intracellular)
   Genes: MetaCyc_GJ9C_5941_MONOMER

669. Octane,reduced-rubredoxin:oxygen 1-oxidoreductase, EC 1.14.15.3
   H2O + octan-1-ol + an oxidized rubredoxin <-> dioxygen + octane + a reduced rubredoxin  (intracellular)
   Genes: MetaCyc_GJ9C_2672_MONOMER
   KEGG R02879

670. MNXR22215_i
   2 Fe(2+) + 2 dioxygen <-> 2 Fe(3+) + 2 superoxide  (intracellular)

671. MNXR62621_i
   H(+) + Fe(2+) + hydrogen peroxide <-> Fe(3+) + H2O + hydroxyl  (intracellular)

672. MNXR62372_i
   H(+) + 8-oxo-dGTP <-> dGTP(3-) + hydroxyl  (intracellular)

673. MNXR62371_i
   H(+) + 8-oxo-GTP <-> GTP + hydroxyl  (intracellular)

674. MNXR21245_i
   H2O + N5-hydroxy-L-ornithine <-> H(+) + L-ornithinium(1+) + dioxygen  (intracellular)
   Genes: MetaCyc_GJ9C_1926_MONOMER

675. MNXR63343_i, EC 2.3.1.109
   H(+) + N(2)-succinyl-L-ornithinate(1-) + CoA <-> L-ornithinium(1+) + succinyl-CoA  (intracellular)
   Genes: MetaCyc_GJ9C_2719_MONOMER or MetaCyc_GJ9C_2720_MONOMER

676. MNXR61630_i, EC 2.8.3.5
   3-oxo monocarboxylic acid + succinyl-CoA <-> 3-oxo-fatty acyl-CoA(4-) + succinate(2-)  (intracellular)
   Genes: MetaCyc_GJ9C_1696_MONOMER or MetaCyc_GJ9C_1697_MONOMER

677. MNXR64155_i, EC 2.8.3.5
   acetoacetate + succinyl-CoA <-> succinate(2-) + acetoacetyl-CoA  (intracellular)
   Genes: MetaCyc_GJ9C_1696_MONOMER or MetaCyc_GJ9C_1697_MONOMER

678. MNXR61851_i, EC 2.3.1.9
   CoA + acetoacetyl-CoA <-> 2 acetyl-CoA(4-)  (intracellular)
   Genes: MetaCyc_GJ9C_2154_MONOMER or MetaCyc_GJ9C_74_MONOMER or MetaCyc_GJ9C_395_MONOMER or MetaCyc_GJ9C_681_MONOMER or MetaCyc_GJ9C_2159_MONOMER or MetaCyc_GJ9C_2286_MONOMER

679. MNXR63213_i, EC 2.3.1.174
   CoA + 3-oxoadipyl-CoA(5-) <-> acetyl-CoA(4-) + succinyl-CoA  (intracellular)
   Genes: MetaCyc_GJ9C_4472_MONOMER or MetaCyc_GJ9C_3540_MONOMER

680. MNXR62144_i, EC 2.8.3.6
   succinate(2-) + 4-methyl-3-oxoadipyl-CoA <-> 4-methyl-3-oxoadipate + succinyl-CoA  (intracellular)
   Genes: MetaCyc_GJ9C_4069_MONOMER or MetaCyc_GJ9C_4070_MONOMER

681. MNXR61631_i, EC 2.8.3.6
   3-oxoadipate + succinyl-CoA <-> 3-oxoadipyl-CoA(5-) + succinate(2-)  (intracellular)
   Genes: MetaCyc_GJ9C_4069_MONOMER or MetaCyc_GJ9C_4070_MONOMER

682. MNXR64187_i, EC 6.2.1.5
   ADP + phosphate + succinyl-CoA <-> CoA + succinate(2-) + ATP  (intracellular)
   Genes: MetaCyc_GJ9C_4853_MONOMER or MetaCyc_GJ9C_812_MONOMER or MetaCyc_GJ9C_813_MONOMER

683. MNXR62060_i, EC 1.14.11.16
   CO(2) + succinate(2-) + peptide-3-hydroxy-L-aspartate <-> a [protein]-L-aspartate + 2-oxoglutarate + dioxygen  (intracellular)
   Genes: MetaCyc_GJ9C_5953_MONOMER or MetaCyc_GJ9C_5956_MONOMER

684. MNXR61606_i, EC 2.6.1.57
   2-oxoglutarate + aromatic amino acid <-> L-glutamate + an aromatic oxo-acid  (intracellular)
   Genes: MetaCyc_GJ9C_4587_MONOMER or MetaCyc_GJ9C_5153_MONOMER or MetaCyc_GJ9C_7005_MONOMER

685. MNXR63001_i
   L-glutamate + N-acetylglutaminylglutamine amide <-> L-glutamine zwitterion + N-acetylglutaminylglutamine  (intracellular)
   Genes: MetaCyc_GJ9C_2649_MONOMER or MetaCyc_GJ9C_3253_MONOMER